One subsystem of AGORA2 Escherichia coli KTE125, a genome-scale metabolic model of Escherichia coli KTE125, version 2.01: 32 reactions and 37 genes.

reaction | equation | compartment | EC | gene rule | PMID
3-hydroxycinnamate hydroxylase | 3-hydroxycinnamic acid + H+ + NADH + O2 -> 2,3-dihydroxicinnamic acid + H2O + NAD+ | cytosol | 1.14.13.- | WIO_RS23570 | -
2,3-dihydroxycinnamate 1,2-dioxygenase | 2,3-dihydroxicinnamic acid + O2 -> H+ + 2-hydroxy-6-ketononatrienedioate | cytosol | 1.13.11.16 | WIO_RS23565 | -
2-hydroxy-6-ketononotrienedioate hydrolase | H2O + 2-hydroxy-6-ketononatrienedioate -> Fumarate + H+ + 2-Oxopent-4-enoate | cytosol | 3.7.1.14 | WIO_RS23560 | -
2-oxopent-4-enoate hydratase | H2O + 2-Oxopent-4-enoate -> 4-Hydroxy-2-oxopentanoate | cytosol | 4.2.1.80 | WP_001586724.1 or WIO_RS23555 | -
4-hydroxy-2-oxopentanoate aldolase | 4-Hydroxy-2-oxopentanoate -> Acetaldehyde + Pyruvate | cytosol | 4.1.3.39 | (WIO_RS23545 or WP_001013507.1) or (WIO_RS23545 or WP_001013507.1) | -
3-(3-hydroxy-phenyl)propionate hydroxylase | 3-(3-hydroxy-phenyl)propionate + H+ + NADH + O2 -> 3-(2,3-Dihydroxyphenyl)propanoate + H2O + NAD+ | cytosol | 1.14.13.- | WIO_RS23570 | -
2,3-dihydroxypheylpropionate 1,2-dioxygenase | 3-(2,3-Dihydroxyphenyl)propanoate + O2 -> H+ + 2-Hydroxy-6-oxonona-2,4-diene-1,9-dioate | cytosol | 1.13.11.16 | WIO_RS23565 | -
2-hydroxy-6-ketonona-2,4-dienedioic acid hydrolase | H2O + 2-Hydroxy-6-oxonona-2,4-diene-1,9-dioate -> H+ + 2-Oxopent-4-enoate + Succinate | cytosol | 3.7.1.- | WIO_RS23560 | -
Cinnamate dioxygenase | trans-Cinnamate + H+ + NADH + O2 -> cis-3-(3-carboxyethenyl)-3,5-cyclohexadiene-1,2-diol + NAD+ | cytosol | 1.14.12.19, 1.14.12.- | WIO_RS09840 or WIO_RS09835 | -
2,3-dihydroxycinnamate dehydrogenase | cis-3-(3-carboxyethenyl)-3,5-cyclohexadiene-1,2-diol + NAD+ -> 2,3-dihydroxicinnamic acid + H+ + NADH | cytosol | 1.3.1.87 | WIO_RS09825 | -
3-deoxy-D-arabino-heptulosonate 7-phosphate synthetase | D-Erythrose 4-phosphate + H2O + Phosphoenolpyruvate -> 2-Dehydro-3-deoxy-D-arabino-heptonate 7-phosphate + phosphate | cytosol | 4.1.2.15 | unknown gene and (WIO_RS09545 or WIO_RS20745 or WIO_RS14210) and unknown gene | -
3-dehydroquinate synthase | 2-Dehydro-3-deoxy-D-arabino-heptonate 7-phosphate -> 3-Dehydroquinate + phosphate | cytosol | 4.2.3.4 | WP_000439850.1 or WIO_RS05645 | -
3-dehydroquinate dehydratase, irreversible | 3-Dehydroquinate -> 3-Dehydroshikimate + H2O | cytosol | 4.2.1.10 | WIO_RS14270 | -
shikimate dehydrogenase | 3-Dehydroshikimate + H+ + NADPH <-> NADP+ + Shikimate | cytosol | 1.1.1.25 | WIO_RS06115 or WIO_RS14275 or WP_000451230.1 or WP_000383491.1 | -
shikimate:NAD+ 3-oxidoreductase | NAD+ + Shikimate <-> 3-Dehydroshikimate + H+ + NADH | cytosol | - | WP_000383491.1 | -
shikimate kinase | ATP + Shikimate -> ADP + H+ + Shikimate 5-phosphate | cytosol | 2.7.1.71 | 1169382.3.3758_1.peg | -
3-phosphoshikimate 1-carboxyvinyltransferase | Phosphoenolpyruvate + Shikimate 5-phosphate <-> 5-O-(1-Carboxyvinyl)-3-phosphoshikimate + phosphate | cytosol | 2.5.1.19 | 1169382.3.1018_6.peg | -
chorismate synthase | 5-O-(1-Carboxyvinyl)-3-phosphoshikimate -> chorismate + phosphate | cytosol | 4.2.3.5 | 1169382.3.2685.peg | -
chorismate mutase | chorismate -> Prephenate | cytosol | 5.4.99.5 | 1169382.3.2934_10_13.peg or 1169382.3.2935_10_23.peg or 1169382.3.533_10.peg | -
L-arogenate aminotransferase | L-Arogenate + 2-Oxoglutarate <-> L-glutamate + Prephenate | cytosol | - | WP_001309772.1 or WIO_RS07065 | -
Phenylalanine Transaminase | 2-Oxoglutarate + L-phenylalanine <-> L-glutamate + keto-phenylpyruvate | cytosol | 2.6.1.1, 2.6.1.42, 2.6.1.5, 2.6.1.57, 2.6.1.58, 2.6.1.9 | 1169382.3.1038_21.peg or 1169382.3.1617_21.peg or 1169382.3.2373_20.peg or 1169382.3.2978_21.peg or 1169382.3.4472_16.peg | -
L-arogenate:2-oxoglutarate aminotransferase | L-Arogenate + Oxaloacetate <-> L-aspartate + Prephenate | cytosol | 2.6.1.57 | 1169382.3.1038_21.peg or 1169382.3.1617_21.peg or 1169382.3.2373_20.peg or 1169382.3.2978_21.peg or 1169382.3.4472_16.peg | -
prephenate dehydratase | H+ + Prephenate -> CO2 + H2O + keto-phenylpyruvate | cytosol | 4.2.1.51 | 1169382.3.2934_10_13.peg | -
L-quinate:NADP+ 3-oxidoreductase | NADP+ + Quinate <-> 3-Dehydroquinate + H+ + NADPH | cytosol | - | WP_000383491.1 | -
Quinate:NAD+ 5-oxidoreductase | NAD+ + Quinate <-> 3-Dehydroquinate + H+ + NADH | cytosol | - | WP_000383491.1 | -
Melilotate 3-monooxygenase | H+ + Melilotate + NADH + O2 -> 3-(2,3-Dihydroxyphenyl)propanoate + H2O + NAD+ | cytosol | 1.14.13.4 | WIO_RS23570 | -
Phenylacetate Coenzyme A Ligase | ATP + CoA + phenylacetate -> AMP + phenylacetyl-CoA(4-) + Diphosphate | cytosol | 6.2.1.30 | - | -
predicted multicomponent oxygenase/reductase subunit for phenylacetic acid degradation | H2O + O2 + phenylacetyl-CoA(4-) -> cis-dihydrodiol derivative of phenylacetyl-CoA | cytosol | 1.14.13.149 | - | -
Beta-ketoadipyl-CoA thiolase | CoA + cis-dihydrodiol derivative of phenylacetyl-CoA + H2O -> Acetyl-CoA + 3-hydroxyadipyl-CoA | cytosol | 2.3.1.16 | - | -
L-Phenylalanine Carboxy-Lyase | H+ + L-phenylalanine -> CO2 + 2-phenylethanamine | cytosol | 4.1.1.28, 4.1.1.53 | WIO_RS02275 or WP_001005578.1 | -
Phenylpropanoate Dioxygenase | H+ + NADH + O2 + Phenylpropanoate -> cis-3-(3-carboxyethyl)-3,5-cyclohexadiene-1,2-diol + NAD+ | cytosol | 1.14.12.19 | WIO_RS09840 or WIO_RS09835 or (WIO_RS09820 and WIO_RS09830) | -
2,3-dihydroxyphenylpropionate dehydrogenase | cis-3-(3-carboxyethyl)-3,5-cyclohexadiene-1,2-diol + NAD+ -> 3-(2,3-Dihydroxyphenyl)propanoate + H+ + NADH | cytosol | 1.3.1.87 | WIO_RS09825 | -

Subsystem: Phenylalanine metabolism